One subsystem of AGORA2 Escherichia coli FRIK523, a genome-scale metabolic model of Escherichia coli FRIK523, version 2.01: 8 reactions and 9 genes.

- CMP-N-acetyl-beta-neuraminate(2-) + alpha-N-acetylneuraminosyl-(2->3)-beta-D-galactosyl-(1->4)-beta-D-glucosylceramide(1-) ⇌ CMP + GD3 + proton in the cytosol. CMP-N-acetylneuraminate:alpha-N-acetylneuraminyl-2,3-beta-D-galactoside alpha-2,8-N-acetylneuraminyltransferase, encoded by BC86_RS03860 or WP_000347215.1.
- alpha-N-Acetylneuraminyl-2,3-beta-D-galactosyl-R + CMP-N-acetyl-beta-neuraminate(2-) ⇌ alpha-N-Acetylneuraminyl-2,8-alpha-N-acetylneuraminyl-2,3-beta-D- galactosyl-R + CMP + proton in the cytosol. CMP-N-acetylneuraminate:alpha-N-acetylneuraminyl-2,3-beta-D-galactoside alpha-2,8-N-acetylneuraminyltransferase, encoded by BC86_RS03860 or WP_000347215.1.
- N-acetylneuraminate + GT1b ⇌ GQ1 + Water in the cytosol. Acylneuraminyl hydrolase, encoded by WP_000871478.1.
- N-acetylneuraminate + D-galactosyl-N-acylsphingosine + proton ⇌ N-Acetylneuraminyl-Galactosylceramide + Water in the cytosol. Acylneuraminyl hydrolase, encoded by WP_000871478.1.
- D-galactopyranose 1-phosphate + Water ⇌ L-Galactose + hydrogenphosphate in the cytosol. beta-L-galactose-1-phosphate phosphohydrolase, encoded by WP_001302045.1.
- Dolichyl phosphate D-mannose, human liver homolog + 10 Water ⇌ dolichyl phosphate(2-) + 10 proton + 10 D-Mannose in the cytosol. Dolichyl-beta-D-mannosyl-phosphate dolichylphosphohydrolase, encoded by WP_001302384.1.
- ganglioside GM1 + Water ⇌ N-Acetyl-D-galactosaminyl-1,4-beta-N-acetylneuraminyl-2,3-alpha-D- galactosyl-1,4-beta-D-glucosylceramide + D-Galactose in the cytosol. D-Galactosyl-N-acetyl-D-galactosaminyl-(N-acetylneuraminyl)-D- galactosyl-D-glucosylceramide galactohydrolase, encoded by WP_000177948.1 or BC86_RS03445.
- D-Galactosyl-1,4-beta-D-glucosyl-R + UDP-D-galactose(2-) ⇌ D-Galactosyl-1,3-beta-D-galactosyl-1,4-beta-D-glucosyl-R + proton + UDP in the cytosol. UDP-alpha-D-galactose:D-galactosyl-(1->4)-beta-D-glucosyl-R 3-beta-galactosyltransferase, encoded by BC86_RS02270 or WP_000139661.1.

Subsystem: N-glycan degradation